Vitamin B6 metabolism in Shigella boydii
Subsystem of Shigella boydii CDC 3083-94_GCF_000020185.1.seed (wupeng1998/PEAR), a genome-scale metabolic model of Shigella boydii. It holds 12 reactions and 13 genes.
The model file names no subsystems; reactions are grouped by the subsystem or pathway that their identifiers have in BiGG, VMH, KEGG or MetaCyc, so a group may be only a fragment of its pathway.

reaction | equation | compartment | EC | gene rule | PMID
pyridoxine 5'-phosphate synthase | 1-deoxy-D-xylulose5-phosphate + 3-Amino-2-oxopropyl phosphate -> 2 H2O + Phosphate + H+ + Pyridoxine phosphate | cytosol | 2.6.99.2 | WP_001364795.1 | -
Pyridoxine 5-phosphate:oxygen oxidoreductase (deaminating) | O2 + Pyridoxine phosphate -> Pyridoxal phosphate + H2O2 | cytosol | 1.4.3.5 | WP_001282313.1 | -
pyridoxal-5'-phosphate phosphohydrolase | H2O + Pyridoxal phosphate -> Phosphate + Pyridoxal | cytosol | 3.1.3.74 | WP_000285352.1 or WP_012421454.1 or WP_000113027.1 or WP_000153129.1 | -
ATP:pyridoxal 5'-phosphotransferase | ATP + Pyridoxal -> ADP + Pyridoxal phosphate + H+ | cytosol | 2.7.1.35 | WP_073692830.1 or WP_000096627.1 | -
D-erythrose 4-phosphate:NAD+ oxidoreductase | H2O + NAD + D-Erythrose4-phosphate -> NADH + 2 H+ + 4-Phosphoerythronate | cytosol | 1.2.1.72 | WP_000218480.1 | -
4-phospho-D-erythronate:NAD+ 2-oxidoreductase | NAD + 4-Phosphoerythronate <-> NADH + H+ + 2-Oxo-3-hydroxy-4-phosphobutanoate | cytosol | 1.1.1.290 | WP_000699121.1 | -
O-Phospho-4-hydroxy-L-threonine:2-oxoglutarate aminotransferase | 2-Oxoglutarate + 4-(Phosphonooxy)-threonine <-> L-Glutamate + 2-Oxo-3-hydroxy-4-phosphobutanoate | cytosol | 2.6.1.52 | WP_000057160.1 | -
NAD-dependent threonine 4-phosphate dehydrogenase | NAD + 4-(Phosphonooxy)-threonine <-> NADH + H+ + 2-Amino-3-oxo-4-phosphonooxybutyrate | cytosol | 1.1.1.262 | WP_000241244.1 | -
O-Phospho-4-hydroxy-L-threonine phospho-lyase (adding water) | H2O + 4-(Phosphonooxy)-threonine -> Phosphate + 4-Hydroxy-L-threonine | cytosol | 4.2.3.1 | WP_000781112.1 | -
ATP:pyridoxine 5'-phosphotransferase | ATP + Pyridoxol -> ADP + H+ + Pyridoxine phosphate | cytosol | 2.7.1.-, 2.7.1.35 | WP_073692830.1 or WP_000096627.1 | -
ATP:pyridoxal 5'-phosphotransferase | ATP + PM -> ADP + H+ + Pyridoxamine phosphate | cytosol | 2.7.1.35 | WP_073692830.1 or WP_000096627.1 | -
Pyridoxamine-5'-phosphate:oxygen oxidoreductase (deaminating) | H2O + O2 + Pyridoxamine phosphate -> NH3 + Pyridoxal phosphate + H2O2 | cytosol | 1.4.3.5 | WP_001282313.1 | -